One subsystem of EMBL GEMs Trueperella pyogenes 331 TPYO, a genome-scale metabolic model of Trueperella pyogenes 331 TPYO: 19 reactions and 19 genes.
The model file names no subsystems; reactions are grouped by the subsystem or pathway that their identifiers have in BiGG, VMH, KEGG or MetaCyc, so a group may be only a fragment of its pathway.

1. 3-deoxy-D-arabino-heptulosonate 7-phosphate synthetase, EC 2.5.1.54
   D-Erythrose 4-phosphate + H2O + Phosphoenolpyruvate => 2-Dehydro-3-deoxy-D-arabino-heptonate 7-phosphate + Phosphate  (cytosol)
   Genes: WP_048711708.1

2. 3-dehydroquinate synthase, EC 4.2.3.4
   2-Dehydro-3-deoxy-D-arabino-heptonate 7-phosphate => 3-Dehydroquinate + Phosphate  (cytosol)
   Genes: WP_048713493.1

3. 3-dehydroquinate dehydratase, irreversible, EC 4.2.1.10
   3-Dehydroquinate => 3-Dehydroshikimate + H2O  (cytosol)
   Genes: WP_048714234.1

4. Shikimate dehydrogenase, EC 1.1.1.282
   3-Dehydroshikimate + H+ + NADPH <=> NADP+ + Shikimate  (cytosol)
   Genes: WP_048713647.1

5. Shikimate kinase, EC 2.7.1.71
   ATP + Shikimate => ADP + H+ + Shikimate 5-phosphate  (cytosol)
   Genes: WP_048713491.1

6. 3-phosphoshikimate 1-carboxyvinyltransferase, EC 2.5.1.19
   Phosphoenolpyruvate + Shikimate 5-phosphate <=> 5-O-(1-Carboxyvinyl)-3-phosphoshikimate + Phosphate  (cytosol)
   Genes: WP_048711864.1

7. Chorismate synthase, EC 4.2.3.5
   5-O-(1-Carboxyvinyl)-3-phosphoshikimate => Chorismate + Phosphate  (cytosol)
   Genes: WP_048713488.1

8. Anthranilate synthase, EC 4.1.3.27
   Chorismate + L-Glutamine => Anthranilate + L-Glutamate + H+ + Pyruvate  (cytosol)
   Genes: WP_048711841.1 or (WP_048713309.1 and WP_048713315.1)

9. Anthranilate phosphoribosyltransferase, EC 2.4.2.18
   Anthranilate + 5-Phospho-alpha-D-ribose 1-diphosphate => Diphosphate + N-(5-Phospho-D-ribosyl)anthranilate  (cytosol)
   Genes: WP_048713309.1

10. Phosphoribosylanthranilate isomerase (irreversible), EC 5.3.1.24
   N-(5-Phospho-D-ribosyl)anthranilate => 1-(2-Carboxyphenylamino)-1-deoxy-D-ribulose 5-phosphate  (cytosol)
   Genes: WP_048713301.1

11. Indole-3-glycerol-phosphate synthase, EC 4.1.1.48
   1-(2-Carboxyphenylamino)-1-deoxy-D-ribulose 5-phosphate + H+ => C'-(3-Indolyl)-glycerol 3-phosphate + CO2 + H2O  (cytosol)
   Genes: WP_080978666.1

12. Tryptophan synthase (indoleglycerol phosphate), EC 4.2.1.20
   C'-(3-Indolyl)-glycerol 3-phosphate + L-Serine => Glyceraldehyde 3-phosphate + H2O + L-Tryptophan  (cytosol)
   Genes: WP_048713304.1 and WP_048713306.1

13. Tryptophan synthase (indoleglycerol phosphate), EC 4.2.1.20
   C'-(3-Indolyl)-glycerol 3-phosphate => Glyceraldehyde 3-phosphate + Indole  (cytosol)
   Genes: WP_048713304.1 and WP_048713306.1

14. Tryptophan synthase (indole), EC 4.2.1.20
   Indole + L-Serine => H2O + L-Tryptophan  (cytosol)
   Genes: WP_048713304.1 and WP_048713306.1

15. Phenylalanine transaminase, EC 2.6.1.9
   2-Oxoglutarate + L-Phenylalanine <=> L-Glutamate + Phenylpyruvate  (cytosol)
   Genes: WP_048711369.1 or WP_048712611.1

16. Tyrosine transaminase, EC 2.6.1.1, 2.6.1.5, 2.6.1.57
   2-Oxoglutarate + L-Tyrosine <=> 3-(4-Hydroxyphenyl)pyruvate + L-Glutamate  (cytosol)
   Genes: WP_048711369.1

17. Chorismate mutase, EC 5.4.99.5
   Chorismate => Prephenate  (cytosol)
   Genes: WP_019126290.1

18. Prephenate dehydrogenase, EC 1.3.1.12
   NAD+ + Prephenate => 3-(4-Hydroxyphenyl)pyruvate + CO2 + NADH  (cytosol)
   Genes: WP_019126290.1 or WP_080978670.1

19. Prephenate dehydratase, EC 4.2.1.91
   H+ + Prephenate => CO2 + H2O + Phenylpyruvate  (cytosol)
   Genes: WP_048712884.1

Subsystem: Tyrosine, Tryptophan, and Phenylalanine Metabolism